Butanoate metabolism in Methylobacterium nodulans ORS 2060
Subsystem of KBase model GCF_000022085.1, a genome-scale metabolic model of Methylobacterium nodulans ORS 2060. It holds 3 reactions and 20 genes.
The model file names no subsystems; reactions are grouped by the subsystem or pathway that their identifiers have in BiGG, VMH, KEGG or MetaCyc, so a group may be only a fragment of its pathway.

reaction | equation | compartment | EC | gene rule | PMID
Butanoyl-CoA:acetate CoA-transferase | Acetate + Butyryl-CoA <=> Acetyl-CoA + Butyrate | cytosol | 2.8.3.8 | MNOD_RS12820 and MNOD_RS15480 and MNOD_RS39695 and MNOD_RS03155 | -
(R)-Malate:NAD+ oxidoreductase (decarboxylating) | NAD + D-Malate => NADH + CO2 + Pyruvate | cytosol | 1.1.1.83 | MNOD_RS06955 and MNOD_RS27425 | -
Acetoacetate:CoA ligase (AMP-forming) | ATP + CoA + Acetoacetate => PPi + AMP + H+ + Acetoacetyl-CoA | cytosol | 6.2.1.16 | MNOD_RS14580 and MNOD_RS15575 and MNOD_RS25770 and MNOD_RS31785 and MNOD_RS27535 and MNOD_RS40470 and MNOD_RS28760 and MNOD_RS34300 and MNOD_RS39825 and MNOD_RS01420 and MNOD_RS13090 and MNOD_RS01465 and MNOD_RS21255 and MNOD_RS30480 | -

Genes: MNOD_RS12820, MNOD_RS15480, MNOD_RS39695, MNOD_RS03155, MNOD_RS06955, MNOD_RS27425, MNOD_RS14580, MNOD_RS15575, MNOD_RS25770, MNOD_RS31785, MNOD_RS27535, MNOD_RS40470, MNOD_RS28760, MNOD_RS34300, MNOD_RS39825, MNOD_RS01420, MNOD_RS13090, MNOD_RS01465, MNOD_RS21255, MNOD_RS30480